One subsystem of Path2Models BMID000000141285, a genome-scale metabolic model of Escherichia coli O9:H4 (strain HS): 22 reactions and 46 genes.
The model assigns no subsystems; reactions are grouped by the KEGG pathway of their KEGG reaction, so a group may be only a fragment of its pathway. Arrows are two-way because the pipeline did not curate directions.

reaction | equation | compartment | EC | gene rule | PMID
L-Glutamate:ammonia ligase (ADP-forming) | H(+) + L-glutamine zwitterion + ADP + phosphate <=> NH4(+) + ATP + L-glutamate | intracellular | 6.3.1.2 | EcHS_A4097 or EcHS_A0564 or EcHS_A1606 or MetaCyc_GHHI_4091_MONOMER | -
L-Glutamate:NADP+ oxidoreductase (transaminating) | H(+) + 2-oxoglutarate + L-glutamine zwitterion + NADPH <=> NADP(+) + 2 L-glutamate | intracellular | 1.4.1.13 | EcHS_A3405 or EcHS_A3406 or EcHS_A1036 or EcHS_A1845 or EcHS_A0717 or MetaCyc_GHHI_3402_MONOMER or MetaCyc_GHHI_3403_MONOMER | -
L-glutamate:NAD+ oxidoreductase (transaminating) | H(+) + NADH(2-) + 2-oxoglutarate + L-glutamine zwitterion <=> NAD(+) + 2 L-glutamate | intracellular | 1.4.1.14 | EcHS_A3405 or EcHS_A3406 or EcHS_A1036 or EcHS_A1845 or EcHS_A0717 | -
L-Glutamate:NADP+ oxidoreductase (deaminating) | H2O + NADP(+) + L-glutamate <=> H(+) + NH4(+) + 2-oxoglutarate + NADPH | intracellular | 1.4.1.13, 1.4.1.2, 1.4.1.3, 1.4.1.4 | EcHS_A1845 or EcHS_A1036 or EcHS_A3405 or EcHS_A3406 or MetaCyc_GHHI_1835_MONOMER or MetaCyc_GHHI_3402_MONOMER or MetaCyc_GHHI_3403_MONOMER | -
L-glutamate:NAD+ oxidoreductase (deaminating) | H2O + NAD(+) + L-glutamate <=> H(+) + NADH(2-) + NH4(+) + 2-oxoglutarate | intracellular | 1.4.1.2, 1.4.1.3, 1.4.1.4 | EcHS_A1845 or EcHS_A1036 or EcHS_A3405 or EcHS_A3406 or MetaCyc_GHHI_1835_MONOMER | -
NIRBD-RXN.c | 5 H(+) + 3 NADH(2-) + nitrite <=> NH4(+) + 2 H2O + 3 NAD(+) | intracellular | 1.6.6.-, 1.7.1.4 | EcHS_A3561 or EcHS_A3562 or EcHS_A4315 | -
nitrite:NAD+ oxidoreductase | H(+) + NADH(2-) + nitrate <=> nitrite + H2O + NAD(+) | intracellular | 1.17.3.2, 1.7.1.1, 1.7.1.2 | EcHS_A1334 or EcHS_A1335 or EcHS_A1336 or EcHS_A1337 or EcHS_A1549 or EcHS_A1550 or EcHS_A1551 or EcHS_A1552 or EcHS_A2341 or EcHS_A2344 | -
ammonia:NAD+ oxidoreductase | 2 H(+) + NADH(2-) + hydroxylamine <=> NH4(+) + H2O + NAD(+) | intracellular | 1.7.1.10, 1.7.99.1 | MetaCyc_GHHI_972_MONOMER | -
ammonia:ferricytochrome-c oxidoreductase | 6 H(+) + nitrite + 6 ferrocytochrome c <=> NH4(+) + 2 H2O + 6 ferricytochrome c | intracellular | 1.7.2.2 | EcHS_A4315 or EcHS_A3561 or EcHS_A3562 | -
Nitrite reductase (NAD(P)H) | 5 H(+) + nitrite + 3 NADPH <=> NH4(+) + 2 H2O + 3 NADP(+) | intracellular | 1.7.1.4 | EcHS_A3561 or EcHS_A3562 or EcHS_A4315 or MetaCyc_GHHI_3557_MONOMER or MetaCyc_GHHI_3558_MONOMER | -
nitrite:NADP+ oxidoreductase | H(+) + nitrate + NADPH <=> nitrite + H2O + NADP(+) | intracellular | 1.7.1.1, 1.7.1.2, 1.7.1.3 | EcHS_A1334 or EcHS_A1335 or EcHS_A1336 or EcHS_A1337 or EcHS_A1549 or EcHS_A1550 or EcHS_A1551 or EcHS_A1552 or EcHS_A2341 or EcHS_A2344 | -
nitrous-oxide:NADP+ oxidoreductase | H2O + NADP(+) + dinitrogen oxide <=> H(+) + 2 nitric oxide + NADPH | intracellular | 1.7.1.14, 1.7.2.5 | MetaCyc_GHHI_2832_MONOMER | -
nitrite:acceptor oxidoreductase | nitrite + H2O + an oxidized electron acceptor <=> nitrate + AH2 | intracellular | 1.7.99.4 | EcHS_A1334 or EcHS_A1335 or EcHS_A1336 or EcHS_A1337 or EcHS_A1549 or EcHS_A1550 or EcHS_A1551 or EcHS_A1552 or EcHS_A2341 or EcHS_A2344 or MetaCyc_GHHI_1542_MONOMER or MetaCyc_GHHI_1326_MONOMER or MetaCyc_GHHI_1327_MONOMER or MetaCyc_GHHI_1329_MONOMER or MetaCyc_GHHI_1541_MONOMER or MetaCyc_GHHI_1543_MONOMER or MetaCyc_GHHI_1544_MONOMER or MetaCyc_GHHI_2330_MONOMER | -
nitrite:ferredoxin oxidoreductase | nitrite + 2 oxidized ferredoxin + H2O <=> 2 reduced ferredoxin + nitrate | intracellular | 1.7.7.2 | EcHS_A1334 or EcHS_A1335 or EcHS_A1336 or EcHS_A1337 or EcHS_A1549 or EcHS_A1550 or EcHS_A1551 or EcHS_A1552 or EcHS_A2341 or EcHS_A2344 | -
reduced ferredoxin:dinitrogen oxidoreductase (ATP-hydrolysing) | 8 H(+) + 8 reduced ferredoxin + 16 H2O + 16 ATP + dinitrogen <=> 2 NH4(+) + 8 oxidized ferredoxin + 16 ADP + 16 phosphate + H2 | intracellular | 1.18.6.1 | EcHS_A0731 | -
Ammonia:ferredoxin oxidoreductase | 7 H(+) + nitrite + 6 reduced ferredoxin <=> NH4(+) + 6 oxidized ferredoxin + 2 H2O | intracellular | 1.7.7.1 | EcHS_A3561 or EcHS_A3562 or EcHS_A4315 | -
Reduced flavodoxin:dinitrogen oxidoreductase (ATP-hydrolysing) | H2O + ATP + 6 a reduced flavodoxin + dinitrogen <=> 2 NH4(+) + 6 an oxidized flavodoxin + ADP + phosphate | intracellular | 1.19.6.1 | EcHS_A0731 | -
Carbon-dioxide:ammonia ligase (ADP-forming,carbamate-phosphorylating) | 3 H(+) + carbamoyl phosphate(2-) + 2 ADP + phosphate <=> CO(2) + NH4(+) + H2O + 2 ATP | intracellular | 6.3.4.16 | EcHS_A0383 or EcHS_A0595 or EcHS_A3034 | -
carbonate hydro-lyase (carbon-dioxide-forming) | H(+) + bicarbonate <=> CO(2) + H2O | intracellular | 1.6.5.4, 4.2.1.1 | EcHS_A0130 or EcHS_A0404 or MetaCyc_GHHI_129_MONOMER or MetaCyc_GHHI_402_MONOMER | -
Cyanate C-N-lyase | H(+) + CO(2) + carbamate <=> H(+) + isocyanic acid + bicarbonate | intracellular | 4.2.1.104 | EcHS_A0405 | -
carbamate hydro-lyase | 2 H(+) + carbamate <=> CO(2) + NH4(+) | intracellular | 3.5.1.110, 4.2.1.104 | - | -
ATP:carbamate phosphotransferase | ATP + carbamate <=> carbamoyl phosphate(2-) + ADP | intracellular | 2.7.2.2, 6.3.4.16 | EcHS_A0383 or EcHS_A0595 or EcHS_A3034 | -

Genes: EcHS_A3405, EcHS_A3406, EcHS_A1036, EcHS_A1845, EcHS_A0717, MetaCyc_GHHI_3402_MONOMER, MetaCyc_GHHI_3403_MONOMER, MetaCyc_GHHI_1835_MONOMER, EcHS_A4097, EcHS_A0564, EcHS_A1606, MetaCyc_GHHI_4091_MONOMER, EcHS_A1334, EcHS_A1335, EcHS_A1336, EcHS_A1337, EcHS_A1549, EcHS_A1550, EcHS_A1551, EcHS_A1552, EcHS_A2341, EcHS_A2344, MetaCyc_GHHI_1542_MONOMER, MetaCyc_GHHI_1326_MONOMER, MetaCyc_GHHI_1327_MONOMER, MetaCyc_GHHI_1329_MONOMER, MetaCyc_GHHI_1541_MONOMER, MetaCyc_GHHI_1543_MONOMER, MetaCyc_GHHI_1544_MONOMER, MetaCyc_GHHI_2330_MONOMER, EcHS_A4315, EcHS_A3561, EcHS_A3562, MetaCyc_GHHI_3557_MONOMER, MetaCyc_GHHI_3558_MONOMER, EcHS_A0130, EcHS_A0404, MetaCyc_GHHI_129_MONOMER, MetaCyc_GHHI_402_MONOMER, EcHS_A0405, EcHS_A0383, EcHS_A0595, EcHS_A3034, EcHS_A0731, MetaCyc_GHHI_972_MONOMER, MetaCyc_GHHI_2832_MONOMER

Subsystem: Nitrogen metabolism